Automatically generated from KEGG database (eljungqvist/eciGEL): Alanine, aspartate and glutamate metabolism, Butanoate metabolism
Organism: an organism or community that the file does not name
6 reactions and 2 genes.

1. 4-aminobutanoate:2-oxoglutarate aminotransferase, EC 2.6.1.19
   2-Oxoglutarate + 4-Aminobutanoate + 0.121738 prot_AKU26914.1 -> L-Glutamate + Succinate semialdehyde  (cytosol)
   Genes: IB49_11235
   Note: Included by getKEGGModelForOrganism (using HMMs)

2. 4-aminobutanoate:2-oxoglutarate aminotransferase (reversible), EC 2.6.1.19
   L-Glutamate + Succinate semialdehyde + 0.0395797 prot_AKU26914.1 -> 2-Oxoglutarate + 4-Aminobutanoate  (cytosol)
   Genes: IB49_11235
   Note: Included by getKEGGModelForOrganism (using HMMs)

3. 4-aminobutanoate:2-oxoglutarate aminotransferase, EC 2.6.1.19
   2-Oxoglutarate + 4-Aminobutanoate + 0.775947 prot_AKU27884.1 -> L-Glutamate + Succinate semialdehyde  (cytosol)
   Genes: IB49_17520
   Note: Included by getKEGGModelForOrganism (using HMMs)

4. 4-aminobutanoate:2-oxoglutarate aminotransferase (reversible), EC 2.6.1.19
   L-Glutamate + Succinate semialdehyde + 1.02587 prot_AKU27884.1 -> 2-Oxoglutarate + 4-Aminobutanoate  (cytosol)
   Genes: IB49_17520
   Note: Included by getKEGGModelForOrganism (using HMMs)

5. 4-aminobutanoate:pyruvate aminotransferase, EC 2.6.1.96
   Pyruvate + 4-Aminobutanoate + 0.530506 prot_AKU27884.1 -> L-Alanine + Succinate semialdehyde  (cytosol)
   Genes: IB49_17520
   Note: Included by getKEGGModelForOrganism (using HMMs)

6. 4-aminobutanoate:pyruvate aminotransferase (reversible), EC 2.6.1.96
   L-Alanine + Succinate semialdehyde + 1.86857 prot_AKU27884.1 -> Pyruvate + 4-Aminobutanoate  (cytosol)
   Genes: IB49_17520
   Note: Included by getKEGGModelForOrganism (using HMMs)